One subsystem of SRR9205686.asm1 (Gibbons-Lab/2021_microbiome_course_data), a genome-scale metabolic model of an organism or community that the file does not name: 8 reactions and 4 genes.
The model file names no subsystems; reactions are grouped by the subsystem or pathway that their identifiers have in BiGG, VMH, KEGG or MetaCyc, so a group may be only a fragment of its pathway.

- 2-C-methyl-D-erythritol 2,4-cyclodiphosphate + 2 Reduced ferredoxin -> 2 Oxidized ferredoxin + H2O + Hmbpp c in the cytosol. HMEDS, encoded by k141_70_92.
- 2 H+ + Hmbpp c + NADH -> H2O + Isopentenyl diphosphate + NAD+ in the cytosol. HMEDR, encoded by k141_24_70.
- Farnesyl diphosphate + 7 Isopentenyl diphosphate -> (E,E,E,E,E,E,E,Z,Z) Decaprenyl diphosphate + 7 Diphosphate in the cytosol. DCPDPS, no gene assigned. MetaNetX MNXR97190.
- (E,E,E,E,E,E,E,Z,Z) Decaprenyl diphosphate + Isopentenyl diphosphate + H+ -> Diphosphate + Undecaprenyl diphosphate in the cytosol. UDPDPS2, encoded by k141_50_93. MetaNetX MNXR105053.
- Farnesyl diphosphate + 7 Isopentenyl diphosphate -> All trans Decaprenyl diphosphate + 7 Diphosphate in the cytosol. Decaprenyl synthase (EC 2.5.1.91), encoded by k141_50_93 or k141_8_124. Rhea 27802, 27803; KEGG R09249; MetaNetX MNXR97778.
- All trans Decaprenyl diphosphate + Isopentenyl diphosphate + H+ -> Diphosphate + Undecaprenyl diphosphate in the cytosol. Undecaprenyl-diphosphate synthase, encoded by k141_50_93. MetaNetX MNXR105052.
- Geranylgeranyl diphosphate + 7 Isopentenyl diphosphate + H+ -> 7 Diphosphate + Undecaprenyl diphosphate in the cytosol. IPDPUDCT, encoded by k141_50_93.
- 2-C-methyl-D-erythritol 2,4-cyclodiphosphate + H+ -> 1-hydroxy-2-methyl-2-(E)-butenyl 4-diphosphate + H2O in the cytosol. 2C-methyl-D-erythritol 2,4 cyclodiphosphate dehydratase, encoded by k141_70_92. MetaNetX MNXR101447.

Subsystem: Polyprenyl Metabolism